Path2Models BMID000000141460: Biosynthesis of unsaturated fatty acids
Organism: Methanobacterium sp. (strain SWAN-1)
1 reaction and 1 gene.
The model assigns no subsystems; reactions are grouped by the KEGG pathway of their KEGG reaction, so a group may be only a fragment of its pathway. Arrows are two-way because the pipeline did not curate directions.

1. Palmitoyl-CoA hydrolase (MNXR1988_i), EC 3.1.2.2, 3.1.2.22
   H2O + palmitoyl-CoA <-> H(+) + palmitate + CoA  (intracellular)
   Genes: MSWAN_RS10730